Path2Models BMID000000142188: Fructose and mannose metabolism
Organism: Calothrix sp. PCC 7507
13 reactions and 12 genes.
The model assigns no subsystems; reactions are grouped by the KEGG pathway of their KEGG reaction, so a group may be only a fragment of its pathway. Arrows are two-way because the pipeline did not curate directions.

- D-fructofuranose 1,6-bisphosphate(4-) <=> D-glyceraldehyde 3-phosphate + glycerone phosphate in the intracellular. D-fructose-1,6-bisphosphate D-glyceraldehyde-3-phosphate-lyase (glycerone-phosphate-forming) (EC 4.1.2.13), encoded by Cal7507_0397 or Cal7507_5192.
- glycerone phosphate <=> D-glyceraldehyde 3-phosphate in the intracellular. D-glyceraldehyde-3-phosphate aldose-ketose-isomerase (EC 5.3.1.1), encoded by Cal7507_2637.
- D-glyceraldehyde + glycerone phosphate <=> D-fructofuranose 1-phosphate(2-) in the intracellular. D-Fructose 1-phosphate D-glyceraldehyde-3-phosphate-lyase (EC 4.1.2.13), encoded by Cal7507_0397 or Cal7507_5192.
- H2O + D-fructofuranose 1,6-bisphosphate(4-) <=> beta-D-fructofuranose 6-phosphate(2-) + phosphate in the intracellular. D-Fructose-1,6-bisphosphate 1-phosphohydrolase (EC 3.1.3.11), encoded by Cal7507_1915 or Cal7507_4558.
- H(+) + ADP + beta-D-fructofuranose 6-phosphate(2-) <=> beta-D-fructofuranose + ATP in the intracellular. ATP:D-fructose 6-phosphotransferase (EC 2.7.1.1, 2.7.1.4), encoded by Cal7507_2483.
- beta-D-fructofuranose 6-phosphate(2-) <=> D-mannopyranose 6-phosphate(2-) in the intracellular. D-mannose-6-phosphate aldose-ketose-isomerase (EC 5.3.1.8), encoded by Cal7507_2927 or Cal7507_4546.
- alpha-D-mannose 1-phosphate(2-) <=> D-mannopyranose 6-phosphate(2-) in the intracellular. D-mannose 6-phosphate 1,6-phosphomutase (EC 5.4.2.8), encoded by Cal7507_1507.
- H(+) + D-fructofuranose 1,6-bisphosphate(4-) + ADP <=> ATP + beta-D-fructofuranose 6-phosphate(2-) in the intracellular. ATP:D-fructose-6-phosphate 1-phosphotransferase (EC 2.7.1.11), encoded by Cal7507_1915 or Cal7507_4558.
- H(+) + D-fructofuranose 1,6-bisphosphate(4-) + phosphate <=> diphosphate(3-) + beta-D-fructofuranose 6-phosphate(2-) in the intracellular. diphosphate:D-fructose-6-phosphate 1-phosphotransferase (EC 2.7.1.90), encoded by Cal7507_1915 or Cal7507_4558.
- H(+) + GTP + alpha-D-mannose 1-phosphate(2-) <=> diphosphate(3-) + GDP-alpha-D-mannose in the intracellular. GTP:alpha-D-mannose-1-phosphate guanylyltransferase (EC 2.7.7.13), encoded by Cal7507_1507.
- H2O + GDP-4-dehydro-6-deoxy-alpha-D-mannose(2-) <=> GDP-alpha-D-mannose in the intracellular. GDP-mannose 4,6-hydro-lyase (GDP-4-dehydro-6-deoxy-D-mannose-forming) (EC 4.2.1.47), encoded by Cal7507_0383 or Cal7507_2062.
- H(+) + GDP-alpha-D-mannose + phosphate <=> H(+) + GDP(2-) + alpha-D-mannose 1-phosphate(2-) in the intracellular. GDP:D-mannose-1-phosphate guanylyltransferase (EC 2.7.7.22), encoded by Cal7507_1507.
- H(+) + GDP-4-dehydro-6-deoxy-alpha-D-mannose(2-) + NADPH <=> GDP-beta-L-fucose(2-) + NADP(+) in the intracellular. GDP-L-fucose:NADP+ 4-oxidoreductase (3,5-epimerizing) (EC 1.1.1.271), encoded by Cal7507_2061.